Adenosylcobalamin Salvage from Cobinamide (SMP0462888, PW481829)

Organism: Escherichia coli O157:H7
Category: Metabolite Pathway / Metabolic
Propagated by homology from SMP0001898

Description
Cobinamide is incorporated from the extracellular space through a transport system into the cytosol. Once inside the cytosol, cobinamide interacts with ATP through a cobinamide adenosyl transferase resulting in the release of a triphosphate and an adenosylcobinamide. The latter compound is then phosphorylated through an ATP-dependent cobinamide kinase resulting in the release of ADP, a hydrogen ion and adenosyl-cobinamide phosphate. This last compound then interacts with GTP and a hydrogen ion through a cobinamide-P guanylyltransferase resulting in the release of a pyrophosphate and an adenosylcobinamide-GDP. A dimethylbenzimidazole interacts with a nicotinate D-ribonucleotide through a nicotinate-nucleotide dimethylbenzumidazole phosphoribosyltransferase resulting in the release of a nicotinate, a hydrogen ion and an alpha-ribazole 5' phosphate. The adenosylcobinamide-GDP and the alpha-ribazole 5' phosphate interact together through a cobalamin 5' phosphate synthase resulting in the release of a hydrogen ion, a GMP and Adenosylcobalamin 5'-phosphate. The latter compound then interacts with a water molecule through an adenosylcbalamin 5' phosphate phosphatase resulting in the release of a phosphate and a coenzyme B12. Likewise a cobalamin molecule can interact with ATP through a cobalamin adenosyltransferase resulting in the release of a triphosphate and a coenzyme B12

References
PMID 7592411, PMID 9097040, PMID 9278503, PMID 8905232, PMID 16738553, PMID 2644187, PMID 9097039, PMID 3528129, PMID 18245285